One subsystem of Gut microbiome atlas model msp_0053, a genome-scale metabolic model of [Eubacterium] siraeum (metagenomic species pangenome msp_0053): 28 reactions.
The model file names no subsystems; reactions are grouped by the subsystem or pathway that their identifiers have in BiGG, VMH, KEGG or MetaCyc, so a group may be only a fragment of its pathway.

- 2 5-Aminolevulinate -> 2 H2O + H+ + Porphobilinogen in the cytosol. 5-Aminolevulinate hydro-lyase(adding 5-aminolevulinate and (EC 4.2.1.24), no gene assigned.
- H2O + 4 Porphobilinogen -> 4 NH3 + Hydroxymethylbilane in the cytosol. Porphobilinogen ammonia-lyase (polymerizing) (EC 2.5.1.61, 4.3.1.8), no gene assigned.
- Hydroxymethylbilane <-> H2O + UroporphyrinogenIII in the cytosol. Hydroxymethylbilane hydro-lyase(cyclizing) (EC 4.2.1.75), no gene assigned.
- 4 H+ + UroporphyrinogenIII <-> 4 CO2 + CoproporphyrinogenIII in the cytosol. Uroporphyrinogen-III carboxy-lyase (EC 4.1.1.37), no gene assigned.
- O2 + 2 H+ + CoproporphyrinogenIII -> 2 H2O + 2 CO2 + ProtoporphyrinogenIX in the cytosol. Coproporphyrinogen:oxygen oxidoreductase(decarboxylating) (EC 1.3.3.3), no gene assigned.
- 2 S-Adenosyl-L-methionine + CoproporphyrinogenIII <-> 2 CO2 + 2 L-Methionine + ProtoporphyrinogenIX + 2 5'-Deoxyadenosine in the cytosol. coproporphyrinogen-III:S-adenosyl-L-methionine (EC 1.3.99.22), no gene assigned.
- 5-Aminolevulinate <-> L-Glutamate1-semialdehyde in the cytosol. (S)-4-Amino-5-oxopentanoate 4,5-aminomutase (EC 5.4.3.8), no gene assigned.
- NADPH + H+ + L-Glutamyl-tRNA-Glu <-> NADP + L-Glutamate1-semialdehyde + tRNA-Glu in the cytosol. L-glutamate-semialdehyde: NADP+ (EC 1.2.1.70), no gene assigned.
- ATP + L-Glutamate + H+ + tRNA-Glu -> PPi + AMP + L-Glutamyl-tRNA-Glu in the cytosol. L-Glutamate:tRNA(Glu) ligase (AMP-forming) (EC 6.1.1.17, 6.1.1.24), no gene assigned.
- 2 H+ + Siroheme -> Sirohydrochlorin + Fe2+ in the cytosol. S-Adenosyl-L-methionine:uroporphyrin-III C-methyltransferase (EC 4.99.1.4), no gene assigned.
- NADH + H+ + Sirohydrochlorin -> NAD + Precorrin 2 in the cytosol. S-Adenosyl-L-methionine:uroporphyrin-III C-methyltransferase (EC 1.3.1.76, 2.1.1.107), no gene assigned.
- S-Adenosyl-L-methionine + H+ + Precorrin 2 <-> S-Adenosyl-homocysteine + Precorrin 3A in the cytosol. S-Adenosyl-L-methionine:precorrin-4 C20-methyltransferase (EC 2.1.1.130), no gene assigned.
- S-Adenosyl-L-methionine + Cobalt-precorrin 2 <-> S-Adenosyl-homocysteine + Cobalt-factor III in the cytosol. S-adenosyl-L-methionine:cobalt-factor-II C20-methyltransferase (EC 2.1.1.151), no gene assigned.
- Nicotinate ribonucleotide + Dimethylbenzimidazole <-> H+ + Niacin + alpha-Ribazole 5'-phosphate in the cytosol. Nicotinate-nucleotide:dimethylbenzimidazole (EC 2.4.2.21), no gene assigned.
- H2O + alpha-Ribazole 5'-phosphate -> Phosphate + H+ + alpha-Ribazole in the cytosol. alpha-ribazole 5-phosphate phosphatase (EC 3.1.3.73), no gene assigned.
- alpha-Ribazole + Adenosylcobinamide-GDP <-> GMP + Calomide in the cytosol. Adenosylcobalamin 5'-phosphate synthase (EC 2.7.8.26), no gene assigned.
- ATP + Cbl <-> Calomide + Triphosphate in the cytosol. cob(I)alamin adenosyltransferase (EC 2.5.1.17), no gene assigned.
- Triphosphate + Adenosyl cobyrinate diamide -> ATP + Cob(I)yrinate diamide in the cytosol. ATP:cob(I)yrinic acid-a,c-diamide Cobeta-adenosyltransferase (EC 2.5.1.17), no gene assigned.
- Triphosphate + Adenosyl cobinamide -> ATP + Cobinamide in the cytosol. ATP:cobinamide Cobeta-adenosyltransferase (EC 2.5.1.17), no gene assigned.
- 4 H+ + UroporphyrinogenI <-> 4 CO2 + CoproporphyrinogenI in the cytosol. Uroporphyrinogen I carboxy-lyase (EC 4.1.1.37), no gene assigned.
- H+ + L-Threonine phosphate -> CO2 + (R)-1-Aminopropan-2-yl phosphate in the cytosol. L-threonine-O-3-phosphate carboxy-lyase (EC 4.1.1.81), no gene assigned.
- ATP + (R)-1-Aminopropan-2-yl phosphate + Adenosylcobyric acid <-> ADP + Phosphate + 2 H+ + Adenosyl cobinamide phosphate in the cytosol. adenosylcobyric acid:(R)-1-aminopropan-2-yl phosphate ligase (EC 6.3.1.10), no gene assigned.
- ADP + H+ + Adenosyl cobinamide phosphate -> ATP + Adenosyl cobinamide in the cytosol. Adenosyl cobinamide kinase (EC 2.7.1.156), no gene assigned.
- ADP + Phosphate + H+ + Adenosyl cobinamide -> ATP + 1-Aminopropan-2-ol + Adenosylcobyric acid in the cytosol. adenosylcobyric acid:(R)-1-aminopropan-2-ol ligase (ADP-forming) (EC 6.3.1.10), no gene assigned.
- GTP + H+ + Adenosyl cobinamide phosphate <-> PPi + Adenosylcobinamide-GDP in the cytosol. Adenosyl cobinamide phosphate guanyltransferase (EC 2.7.7.62), no gene assigned.
- GDP + H+ + Adenosyl cobinamide phosphate -> GTP + Adenosyl cobinamide in the cytosol. rxn04413 (EC 2.7.1.156), no gene assigned.
- H+ + Acetaldehyde + Cobalt-precorrin 5B -> H2O + Cobalt-precorrin 5 in the cytosol. rxn07586 (EC 3.7.1.12), no gene assigned.
- H2O + ATP + Co2+ + Hydrogenobyrinate diamide <-> ADP + Phosphate + 2 H+ + Cob(II)yrinate diamide in the cytosol. cobaltochelatase (EC 6.6.1.2), no gene assigned.

Subsystem: Porphyrin and chlorophyll metabolism